# Propanoate metabolism - Staphylococcus aureus subsp. aureus 71193 (MSSA)
KEGG pathway sud00640
Organism: Staphylococcus aureus subsp. aureus 71193 (MSSA) (Prokaryotes > Bacteria > Bacilli > Staphylococcus)
The steps and any description are KEGG's general ones. This genome's genes are matched to them by orthology.
Class: Metabolism > Carbohydrate metabolism

[Reactions]
* Oxaloacetate + Propanoyl-CoA <=> 2-Methylcitrate. 2-Methylcitrate + CoA <=> Propanoyl-CoA + Oxaloacetate + H2O (R00931, EC 2.3.3.5). Catalysed by 2-methylcitrate synthase: ST398NM01_1749.
* (Z)-But-2-ene-1,2,3-tricarboxylate <=> (2S,3R)-3-Hydroxybutane-1,2,3-tricarboxylate. (2S,3R)-3-Hydroxybutane-1,2,3-tricarboxylate <=> (Z)-But-2-ene-1,2,3-tricarboxylate + H2O (R04425, EC 4.2.1.99). Catalysed by aconitate hydratase A / 2-methylisocitrate dehydratase: ST398NM01_1352.
* Propanoyl-CoA <=> Propionyladenylate. Propionyladenylate + CoA <=> AMP + Propanoyl-CoA (R00926, EC 6.2.1.1). Catalysed by acetyl-CoA synthetase: ST398NM01_1785, ST398NM01_2656.
* Propionyladenylate <=> Propanoate. ATP + Propanoate <=> Diphosphate + Propionyladenylate (R01354, EC 6.2.1.1). Catalysed by acetyl-CoA synthetase: ST398NM01_1785, ST398NM01_2656.
* Propanoyl phosphate <=> Propanoyl-CoA. Propanoyl-CoA + Orthophosphate <=> Propanoyl phosphate + CoA (R00921, EC 2.3.1.8). Catalysed by phosphate acetyltransferase: ST398NM01_0662.
* 2-Oxobutanoate <=> Propanoyl-CoA. 2-Oxobutanoate + CoA <=> Propanoyl-CoA + Formate (R06987, EC 2.3.1.54). Catalysed by formate C-acetyltransferase: ST398NM01_0235.
* Thiamin diphosphate + 2-Oxobutanoate => 2-(alpha-Hydroxypropyl)thiamine diphosphate. 2-Oxobutanoate + Thiamin diphosphate <=> 2-(alpha-Hydroxypropyl)thiamine diphosphate + CO2 (R10996, EC 1.2.4.4). Catalysed by 2-oxoisovalerate dehydrogenase E1 component subunit alpha: ST398NM01_1583; 2-oxoisovalerate dehydrogenase E1 component subunit beta: ST398NM01_1582.
* 2-(alpha-Hydroxypropyl)thiamine diphosphate + Enzyme N6-(lipoyl)lysine <=> Enzyme N6-(S-propyldihydrolipoyl)lysine + Thiamin diphosphate (R10997, EC 1.2.4.4). Catalysed by 2-oxoisovalerate dehydrogenase E1 component subunit alpha: ST398NM01_1583; 2-oxoisovalerate dehydrogenase E1 component subunit beta: ST398NM01_1582.
* Enzyme N6-(S-propyldihydrolipoyl)lysine => Enzyme N6-(dihydrolipoyl)lysine + Propanoyl-CoA. Propanoyl-CoA + Enzyme N6-(dihydrolipoyl)lysine <=> CoA + Enzyme N6-(S-propyldihydrolipoyl)lysine (R10998, EC 2.3.1.168). Catalysed by 2-oxoisovalerate dehydrogenase E2 component (dihydrolipoyl transacylase): ST398NM01_1581.
* Enzyme N6-(dihydrolipoyl)lysine => Enzyme N6-(lipoyl)lysine. Enzyme N6-(dihydrolipoyl)lysine + NAD+ <=> Enzyme N6-(lipoyl)lysine + NADH + H+ (R07618, EC 1.8.1.4). Catalysed by dihydrolipoyl dehydrogenase: ST398NM01_1093, ST398NM01_1584.
* Propanoate <=> Propanoyl-CoA. Acetyl-CoA + Propanoate <=> Acetate + Propanoyl-CoA (R00928, EC 2.8.3.1). Catalysed by propionate CoA-transferase: ST398NM01_0245.
* Propanoate <=> Propanoyl phosphate. ATP + Propanoate <=> ADP + Propanoyl phosphate (R01353, EC 2.7.2.1). Catalysed by acetate kinase: ST398NM01_1764.
* Propenoyl-CoA => Propanoyl-CoA. Propanoyl-CoA + NADP+ <=> Propenoyl-CoA + NADPH + H+ (R00919, EC 1.3.1.-). Catalysed by acrylyl-CoA reductase (NADPH): ST398NM01_2424.
* beta-Alanine <=> 3-Oxopropanoate. beta-Alanine + 2-Oxoglutarate <=> 3-Oxopropanoate + L-Glutamate (R00908, EC 2.6.1.19). Catalysed by 4-aminobutyrate aminotransferase: ST398NM01_2652.
* Acetyl-CoA => Malonyl-CoA. ATP + Acetyl-CoA + HCO3- <=> ADP + Orthophosphate + Malonyl-CoA (R00742, EC 6.4.1.2). Catalysed by acetyl-CoA carboxylase, biotin carboxylase subunit: ST398NM01_1592, ST398NM01_1670; acetyl-CoA carboxylase carboxyl transferase subunit alpha: ST398NM01_1753; acetyl-CoA carboxylase carboxyl transferase subunit beta: ST398NM01_1754; acetyl-CoA carboxylase biotin carboxyl carrier protein: ST398NM01_1593, ST398NM01_1671.
* Succinate <=> Succinyl-CoA. ATP + Succinate + CoA <=> ADP + Orthophosphate + Succinyl-CoA (R00405, EC 6.2.1.5). Catalysed by succinyl-CoA synthetase alpha subunit: ST398NM01_1246; succinyl-CoA synthetase beta subunit: ST398NM01_1245.
* 2-Hydroxybutanoic acid <=> 2-Oxobutanoate. 2-Hydroxybutanoic acid + NAD+ <=> 2-Oxobutanoate + NADH + H+ (R01000, EC 1.1.1.27). Catalysed by L-lactate dehydrogenase: ST398NM01_0252, ST398NM01_2650.
* (S)-Lactate <=> Lactoyl-CoA. Lactoyl-CoA + Propanoate <=> (S)-Lactate + Propanoyl-CoA (R01449, EC 2.8.3.1). Catalysed by propionate CoA-transferase: ST398NM01_0245.
